Cardiolipin Biosynthesis CL(10:0/15:0/16:1(11Z)/25:0) (SMP0004015, PW004813)

Organism: Saccharomyces cerevisiae
Category: Metabolic

Summary
The biosynthesis of cardiolipin (CL) begins in the endoplasmic reticulum. Glycerone phosphate interacts with an NADPH resulting in the release of NADP and glycerol 3-phosphate. Glycerol 3-phosphate reacts with glycerol-3-phosphate O-acyltransferase resulting in the release of 1-acyl-sn-glycerol 3-phosphate (lysophosphatidic acid or LysoPA). The resulting compound reacts with an acyl-CoA via lysophosphatidate acyltransferase, resulting in the release of a phosphatidic acid (PA or 1,2-diacyl-sn-glycerol 3-phosphate). Phosphatidic acid is transported to the mitochondrial outer membrane. Once in, it gets transported into the mitochondrial inner membrane. The phosphatidic acid reacts with cytidine triphosphate through a phosphatidate cytidyltransferase resulting in the release of a CDP-diacylglycerol (CDP-DG). The resulting compound reacts with a glycerol 3-phosphate through a CDP-diacylglycerol-glycerol-3-phosphate 3-phosphatidyltransferase resulting in the release of cytidine monophosphate and phosphatidylglycerophosphate (PGP). PGP reacts with phosphatidylglycerophosphatase GEP4 resulting in the release of phosphatidylglycerol (PG). PG reacts with a CDP-DG through a cardiolipin synthase resulting in the release of CL and cytidine monophosphate. Cardiolipin remodelling begins with the removal of an acyl chain to form 1-monolysocardiolipin (1-MLCL) via the lipase Cld1p. This is followed by the enzyme Taz1p transferring an acyl chain from a phospholipid (e.g. phosphatidylcholine) to reform cardiolipin.

Steps
1. Hydrogen Ion + Glycerone phosphate + NADPH => NADP + Glycerol 3-phosphate
2. (2E)-Hexadecenoyl-CoA + Glycerol 3-phosphate => Coenzyme A + 1-palmitoylglycerol 3-phosphate; enzyme: Glycerol-3-phosphate O-acyltransferase (GPT2, SCT1)
3. Palmityl-CoA + 1-palmitoylglycerol 3-phosphate => Coenzyme A + PA(10:0/15:0); enzyme: oleoyl-CoA: lysophosphatidate acyltransferase (LOA1, ALE1, TGL4, SLC1, TGL5)
4. Transport: PA(10:0/15:0) [Endoplasmic Reticulum] => PA(10:0/15:0) [Mitochondrial Outer Membrane]; transporter: ERMES COMPLEX (MMM1, MDM12, MDM10, MDM34)
5. Transport: PA(10:0/15:0) [Mitochondrial Outer Membrane] => PA(10:0/15:0) [Inner Membrane]; transporter: Ups1/Mdm35p heterodimer (UPS1, MDM35)
6. PA(10:0/15:0) + Cytidine triphosphate + Hydrogen Ion => CDP-DG(10:0/15:0) + Pyrophosphate; enzyme: Phosphatidate cytidylyltransferase (CDS1, TAM41); EC 2.7.7.41
7. CDP-DG(10:0/15:0) + Glycerol 3-phosphate => Cytidine monophosphate + PGP(16:0/16:0) + Hydrogen Ion; enzyme: CDP-diacylglycerol--glycerol-3-phosphate 3-phosphatidyltransferase (PGS1); EC 2.7.8.5
8. Water + PGP(16:0/16:0) => PG(16:0/16:0) + Phosphate; enzyme: Phosphatidylglycerophosphatase GEP4, mitochondrial (GEP4); EC 3.1.3.27
9. PG(16:0/16:0) + CDP-DG(16:1(11Z)/25:0) => Cytidine monophosphate + CL(10:0/15:0/16:1(11Z)/25:0) + Hydrogen Ion; enzyme: Cardiolipin synthase (CMP-forming) (CRD1); EC 2.7.8.41
10. CL(10:0/15:0/16:1(11Z)/25:0) => CL(10:0/15:0/16:1(11Z)/25:0) (the change is not specified)
11. CL(10:0/15:0/16:1(11Z)/25:0) => 1-MLCL(0:0/16:0/16:0/16:0); enzyme: lipase Cldp1 (CENPK1137D_3078)
12. 1-MLCL(0:0/16:0/16:0/16:0) => 2-MLCL(16:0/16:0/16:0/0:0)
13. 2-MLCL(16:0/16:0/16:0/0:0) => 2-MLCL(16:0/16:0/16:0/0:0) (the change is not specified)
14. 2-MLCL(16:0/16:0/16:0/0:0) => CL(10:0/15:0/16:1(11Z)/25:0); enzyme: transacylase Taz1p (CENPK1137D_1833)

Proteins
Glycerol-3-phosphate O-acyltransferase 2 (GPT2, P36148); Glycerol-3-phosphate O-acyltransferase 1 (SCT1, P32784); acyl-CoA:lyso-phospholipid acyltransferase (ALE1, Q08548); Probable 1-acyl-sn-glycerol-3-phosphate acyltransferase (SLC1, P33333); Lipase 4 (TGL4, P36165); Lysophosphatidic acid:oleoyl-CoA acyltransferase 1 (LOA1, Q06508); Lipase 5 (TGL5, Q12043); CDP-diacylglycerol--glycerol-3-phosphate 3-phosphatidyltransferase (PGS1, P25578); Phosphatidate cytidylyltransferase, mitochondrial (TAM41, P53230); Phosphatidylglycerophosphatase GEP4, mitochondrial (GEP4, P38812); Protein UPS1, mitochondrial (UPS1, Q05776); Mitochondrial distribution and morphology protein 34 (MDM34, P53083); Phosphatidate cytidylyltransferase (CDS1, P38221); Mitochondrial distribution and morphology protein 35 (MDM35, O60200); Maintenance of mitochondrial morphology protein 1 (MMM1, P41800); Mitochondrial distribution and morphology protein 10 (MDM10, P18409); Mitochondrial distribution and morphology protein 12 (MDM12, Q92328); Cardiolipin synthase (CMP-forming) (CRD1, Q07560); lipase Cldp1 (CENPK1137D_3078, N1P9W4); transacylase Taz1p (CENPK1137D_1833, N1NWI7)

Metabolites
(2E)-Hexadecenoyl-CoA; 1-MLCL(0:0/16:0/16:0/16:0); 1-palmitoylglycerol 3-phosphate; 2-MLCL(16:0/16:0/16:0/0:0); CDP-DG(10:0/15:0); CDP-DG(16:1(11Z)/25:0); CL(10:0/15:0/16:1(11Z)/25:0); Coenzyme A; Cytidine monophosphate; Cytidine triphosphate; Glycerol 3-phosphate; Glycerone phosphate; Hydrogen Ion; NADP; NADPH; PA(10:0/15:0); PG(16:0/16:0); PGP(16:0/16:0); Palmityl-CoA; Phosphate; Pyrophosphate; Water